Steroid Metabolism in an organism or community that the file does not name
Subsystem of Skeletal Muscle ['T1(81461)'] (ACabbia/tissueModels-distance), a genome-scale metabolic model of an organism or community that the file does not name. It holds 8 reactions and 10 genes.
The model file names no subsystems; reactions are grouped by the subsystem or pathway that their identifiers have in BiGG, VMH, KEGG or MetaCyc, so a group may be only a fragment of its pathway.

- Estrone cytosol + H+ + NADPH(4-) <-> 17beta-estradiol + NADP(3-) in the cytoplasm. testicular 17-beta-hydroxysteroid dehydrogenase (EC 1.1.1.51, 1.1.1.62), encoded by HGNC:3554 or HGNC:5210.
- Estrone cytosol + H+ + NADPH(4-) -> 17beta-estradiol + NADP(3-) in the endoplasmic reticulum. testicular 17-beta-hydroxysteroid dehydrogenase (EC 1.1.1.51, 1.1.1.62), encoded by HGNC:5215.
- 5alpha-androstane-3,17-dione + H+ + NADPH(4-) <-> androsterone + NADP(3-) in the endoplasmic reticulum. 3 alpha-hydroxysteroid dehydrogenase (type 3) (EC 1.1.1.50), encoded by HGNC:387.
- 5alpha-androstane-3,17-dione + H+ + NADH(2-) <-> androsterone + NAD(1-) in the endoplasmic reticulum. 3 alpha-hydroxysteroid dehydrogenase (type 3) (EC 1.1.1.50), encoded by HGNC:387.
- androsterone + UDP-alpha-D-glucuronate(3-) -> androsterone 3-glucosiduronic acid + UDP(3-) in the endoplasmic reticulum. UDP-glucuronosyltransferase 1-10 precursor, microsomal (EC 2.4.1.17), encoded by HGNC:12531 or HGNC:12540 or HGNC:12547 or HGNC:12554 or HGNC:13479.
- Estrone cytosol + H+ + NADH(2-) -> 17beta-estradiol + NAD(1-) in the endoplasmic reticulum. 17-beta-hydroxysteroid dehydrogenase (EC 1.1.1.51, 1.1.1.62), encoded by HGNC:5211.
- testosterone + UDP-alpha-D-glucuronate(3-) -> testosterone 17-glucosiduronic acid + UDP(3-) in the endoplasmic reticulum. UDP-glucuronosyltransferase 1-10 precursor, microsomal (EC 2.4.1.17), encoded by HGNC:12531 or HGNC:12540 or HGNC:13479.
- 17beta-hydroxy-5alpha-androstan-3-one + UDP-alpha-D-glucuronate(3-) -> 5alpha-Dihydrotestosterone glucuronide + UDP(3-) in the endoplasmic reticulum. UDP-glucuronosyltransferase 1-10 precursor, microsomal, encoded by HGNC:13479.

Genes: HGNC:3554, HGNC:5210, HGNC:5215, HGNC:5211, HGNC:387, HGNC:12531, HGNC:12540, HGNC:12547, HGNC:12554, HGNC:13479